Butanoate metabolism in an organism or community that the file does not name
Subsystem of Model Exported from COBRA Toolbox (emilpaulitz/PCM), a genome-scale metabolic model of an organism or community that the file does not name. It holds 15 reactions and 5 genes.

- 2 Pyruvate + H+, proton -> 2-Acetolactate + CO2, carbon dioxide in the chloroplast. pyruvate:pyruvate acetaldehydetransferase (decarboxylating); (EC 2.2.1.6), encoded by ATTsu_0_3G44400.
- Glutamate + H+, proton -> 4-Aminobutanoate + CO2, carbon dioxide in the chloroplast. L-glutamate 1-carboxy-lyase (4-aminobutanoate-forming), no gene assigned. Evidence and GPR from Uniprot or BRENDA
- alpha-Ketoglutarate, 2-Oxoglutarate + H+, proton + 4-Aminobutanoate -> Glutamate + Succinate semialdehyde in the chloroplast. 4-aminobutanoate:2-oxoglutarate aminotransferase, no gene assigned. Evidence and GPR from Uniprot or BRENDA
- Glutamate + Succinate semialdehyde -> alpha-Ketoglutarate, 2-Oxoglutarate + H+, proton + 4-Aminobutanoate in the chloroplast. 4-aminobutanoate:2-oxoglutarate aminotransferase (reversible), no gene assigned. Evidence and GPR from Uniprot or BRENDA
- Nicotinamide adenine dinucleotide - reduced + H+, proton + Butanal -> 1-Butanol + Nicotinamide adenine dinucleotide in the chloroplast. rxn02527, encoded by ATTsu_0_1G71890. Imported from aragem model, gpr from Uniprot
- Nicotinamide adenine dinucleotide - reduced + H+, proton + Butanal -> 1-Butanol + Nicotinamide adenine dinucleotide in the chloroplast. rxn02527, encoded by ATTsu_0_3G53980. Imported from aragem model, gpr from Uniprot
- Nicotinamide adenine dinucleotide - reduced + H+, proton + Butanal -> 1-Butanol + Nicotinamide adenine dinucleotide in the chloroplast. rxn02527, encoded by ATTsu_0_4G27140. Imported from aragem model, gpr from Uniprot
- Nicotinamide adenine dinucleotide - reduced + H+, proton + Butanal -> 1-Butanol + Nicotinamide adenine dinucleotide in the chloroplast. rxn02527, encoded by ATTsu_0_5G13760. Imported from aragem model, gpr from Uniprot
- Nicotinamide adenine dinucleotide phosphate - reduced + H+, proton + Butanal -> Nicotinamide adenine dinucleotide phosphate + 1-Butanol in the chloroplast. rxn02528, encoded by ATTsu_0_1G71890. Imported from aragem model, gpr from Uniprot
- Nicotinamide adenine dinucleotide phosphate - reduced + H+, proton + Butanal -> Nicotinamide adenine dinucleotide phosphate + 1-Butanol in the chloroplast. rxn02528, encoded by ATTsu_0_3G53980. Imported from aragem model, gpr from Uniprot
- Nicotinamide adenine dinucleotide phosphate - reduced + H+, proton + Butanal -> Nicotinamide adenine dinucleotide phosphate + 1-Butanol in the chloroplast. rxn02528, encoded by ATTsu_0_4G27140. Imported from aragem model, gpr from Uniprot
- Nicotinamide adenine dinucleotide phosphate - reduced + H+, proton + Butanal -> Nicotinamide adenine dinucleotide phosphate + 1-Butanol in the chloroplast. rxn02528, encoded by ATTsu_0_5G13760. Imported from aragem model, gpr from Uniprot
- H2O, water + Succinate semialdehyde + Nicotinamide adenine dinucleotide -> Nicotinamide adenine dinucleotide - reduced + Succinate + H+, proton in the chloroplast. succinate-semialdehyde:NAD+ oxidoreductase, no gene assigned. Evidence and GPR from Uniprot or BRENDA
- (S)-3-Hydroxy-3-methylglutaryl-CoA -> [FA0705] CoA 2:0 [Acetyl coenzyme A] + 4 H+, proton + Acetoacetate in the chloroplast. (S)-3-hydroxy-3-methylglutaryl-CoA acetoacetate-lyase (acetyl-CoA-forming), no gene assigned. Evidence and GPR from Uniprot or BRENDA
- H2O, water + [FA0705] CoA 2:0 [Acetyl coenzyme A] + Acetoacetyl-CoA -> (S)-3-Hydroxy-3-methylglutaryl-CoA + Coenzyme A in the chloroplast. acetyl-CoA:acetoacetyl-CoA C-acetyltransferase (thioester-hydrolysing, carboxymethyl-forming), no gene assigned. Evidence and GPR from Uniprot or BRENDA